One subsystem of 883158.3 (emmamglass/ProbioticsAndWomensHealth), a genome-scale metabolic model of Prevotella micans F0438: 8 reactions and 7 genes.
The model file names no subsystems; reactions are grouped by the subsystem or pathway that their identifiers have in BiGG, VMH, KEGG or MetaCyc, so a group may be only a fragment of its pathway.
Gene identifiers with a prefix, such as tam:Theam_0652, appear to be sequence matches in KEGG and can belong to other species.

1. Phosphatidylcholine phosphatidohydrolase, EC 3.1.4.4
   Lecithin + H2O ⇌ Choline + H+ + 1,2-diacyl-sn-glycerol 3-phosphate  (cytosol)
   Genes: tam:Theam_0652

2. Phosphatidylethanolamine phosphatidohydrolase, EC 3.1.4.4
   Phosphatidylethanolamine + H2O ⇌ 1,2-diacyl-sn-glycerol 3-phosphate + H+ + Aminoethanol  (cytosol)
   Genes: tam:Theam_0652

3. CTP:phosphatidate cytidyltransferase, EC 2.7.7.41
   CTP + 1,2-diacyl-sn-glycerol 3-phosphate ⇌ CDP-diacylglycerol + PPi  (cytosol)
   Genes: pit:PIN17_A0052

4. Phosphatidylglycerophosphate phosphohydrolase, EC 3.1.3.27
   Phosphatidylglycerophosphate + H2O ⇌ Phosphate + Phosphatidylglycerol  (cytosol)
   Genes: pit:PIN17_A0288

5. cardiolipin synthase, EC 2.7.8.-
   2 Phosphatidylglycerol ⇌ Glycerol + Cardiolipin  (cytosol)
   Genes: pmz:HMPREF0659_A6093 or pfus:ADJ77_03135

6. Phsophatidyl-L-serine carboxy-lyase, EC 4.1.1.65
   H+ + ps_BS ⇌ CO2 + Phosphatidylethanolamine  (cytosol)
   Genes: pit:PIN17_A1938

7. 1.1.1.8-RXN, EC 1.1.1.94
   Glycerol-3-phosphate + NAD ⇌ NADH + H+ + Glycerone-phosphate  (cytosol)
   Genes: pit:PIN17_A1111

8. Glycerol-3-Phosphate Dehydrogenase (Nad(P)+)-(Nadp), EC 1.1.1.94
   NADP + Glycerol-3-phosphate ⇌ NADPH + H+ + Glycerone-phosphate  (cytosol)
   Genes: pit:PIN17_A1111

Genes: tam:Theam_0652, pit:PIN17_A0052, pit:PIN17_A0288, pmz:HMPREF0659_A6093, pfus:ADJ77_03135, pit:PIN17_A1938, pit:PIN17_A1111

Subsystem: Glycerophospholipid metabolism